One subsystem of HMR_ecModel (SysBioChalmers/EnzymeConstrained_humanModels), a genome-scale metabolic model of an organism or community that the file does not name: 4 reactions.
The model file names no subsystems; reactions are grouped by the subsystem or pathway that their identifiers have in BiGG, VMH, KEGG or MetaCyc, so a group may be only a fragment of its pathway.

1. HMR_7282
   asparagine → [protein]-L-asparagine + H2O  (cytosol)

2. HMR_7616
   tyrosine → [protein]-L-tyrosine + H2O  (cytosol)

3. HMR_9735
   [protein]-L-citrulline + H2O → citrulline  (cytosol)

4. HMR_7621
   arginine → [protein]-L-arginine + H2O  (cytosol)

Subsystem: Protein modification